One subsystem of output_orthofinder_from_CFT073 (PaulineGHG/aucomana), a genome-scale metabolic model of an organism or community that the file does not name: 8 reactions and 5 genes.

reaction | equation | compartment | EC | gene rule | PMID
acetoacetyl-[acyl-carrier protein] reductase | an acetoacetyl-[acp] + NADPH + H+ → a (3R)-3-hydroxybutanoyl-[acp] + NADP+ | cytosol | - | LF82_320 | -
(3R)-3-hydroxybutanoyl-[acyl-carrier-protein] hydratase | a (3R)-3-hydroxybutanoyl-[acp] → H2O + a (2E)-but-2-enoyl-[acp] | cytosol | - | LF82_0604 | -
3-oxo-hexanoyl-[acyl-carrier protein] synthase | a butanoyl-[acp] + a malonyl-[acp] + H+ → a 3-oxohexanoyl-[acp] + CO2 + a soluble [acyl-carrier protein] | cytosol | - | (LF82_0609) or (LF82_0607) or (LF82_0605) | -
3-hydroxyhexanoyl-[acyl-carrier protein] reductase | a 3-oxohexanoyl-[acp] + NADPH + H+ → a (3R)-3-hydroxyhexanoyl-[acp] + NADP+ | cytosol | - | LF82_320 | -
3-hydroxydecanoyl-[acyl-carrier-protein] dehydratase | a (3R)-3-hydroxyhexanoyl-[acp] → a (2E)-hex-2-enoyl-[acp] + H2O | cytosol | - | LF82_0604 | -
3-oxo-octanoyl-[acyl-carrier protein] synthase | a hexanoyl-[acp] + a malonyl-[acp] + H+ → a 3-oxooctanoyl-[acp] + CO2 + a soluble [acyl-carrier protein] | cytosol | - | (LF82_0609) or (LF82_0607) or (LF82_0605) | -
3-oxo-octanoyl-[acyl-carrier protein] reductase | a 3-oxooctanoyl-[acp] + H+ + NADPH → NADP+ + a (3R)-3-hydroxyoctanoyl-[acp] | cytosol | - | LF82_320 | -
3-hydroxydecanoyl-[acyl-carrier-protein] dehydratase | a (3R)-3-hydroxyoctanoyl-[acp] → a (2E)-oct-2-enoyl-[acp] + H2O | cytosol | - | LF82_0604 | -

Subsystem: octanoyl-[acyl-carrier protein] biosynthesis (mitochondria, yeast)